One subsystem of 485.9947 (emmamglass/Bacterial_Pathogens_GENRE_Database), a genome-scale metabolic model of Neisseria gonorrhoeae: 20 reactions and 7 genes.
The model file names no subsystems; reactions are grouped by the subsystem or pathway that their identifiers have in BiGG, VMH, KEGG or MetaCyc, so a group may be only a fragment of its pathway.
Gene identifiers with a prefix, such as pin:Ping_1043, appear to be sequence matches in KEGG and can belong to other species.

- 2,3-Epoxyaflatoxin B1 + GSH <=> Aflatoxin B1exo-8,9-epoxide-GSH in the cytosol. glutathione-S-transferase (EC 2.5.1.18), encoded by pin:Ping_1043 or calo:Cal7507_4477.
- 2,2-Dichlorooxirane + GSH <=> 2-(S-Glutathionyl)acetyl chloride + Cl- + H+ in the cytosol. 1,1-Dichloroethylene-Epoxide:Glutathione S-(Chloroepoxyethyl)Transferase [2-(S-Glutathionyl)Acetyl-Chloride-Forming] (EC 2.5.1.18), encoded by pin:Ping_1043 or calo:Cal7507_4477.
- TCE + GSH <=> DCVG + H+ + Cl- in the cytosol. Trichloroethene:Glutathione S-(1,2-Dichlorovinyl)Transferase (EC 2.5.1.18), encoded by pin:Ping_1043 or calo:Cal7507_4477.
- GSH + 2-(S-Glutathionyl)acetyl chloride <=> 2-(S-Glutathionyl)acetyl glutathione + H+ + Cl- in the cytosol. 2-(S-Glutathionyl)Acetyl-Chloride:Glutathione 2-(S-Glutathionyl)Acetyltransferase (EC 2.5.1.18), encoded by pin:Ping_1043 or calo:Cal7507_4477.
- Chloroacetyl chloride + GSH <=> S-(2-Chloroacetyl)glutathione + H+ + Cl- in the cytosol. Chloroacetyl-Chloride:Glutathione S-Chloroacetyltransferase (EC 2.5.1.18), encoded by pin:Ping_1043 or calo:Cal7507_4477.
- 1-Nitronaphthalene-5,6-oxide + GSH <=> 1-Nitro-5-hydroxy-6-glutathionyl-5,6-dihydronaphthalene in the cytosol. 1-Nitro-5-Hydroxy-6-Glutathionyl-5,6-Dihydronaphthalene Glutathione-Lyase (Epoxide-Forming) (EC 2.5.1.18), encoded by pin:Ping_1043 or calo:Cal7507_4477.
- 1-Nitronaphthalene-7,8-oxide + GSH <=> 1-Nitro-7-hydroxy-8-glutathionyl-7,8-dihydronaphthalene in the cytosol. 1-Nitro-7-Hydroxy-8-Glutathionyl-7,8-Dihydronaphthalene Glutathione-Lyase (Epoxide-Forming) (EC 2.5.1.18), encoded by pin:Ping_1043 or calo:Cal7507_4477.
- Bromobenzene-2,3-oxide + GSH <=> 2,3-Dihydro-2-S-glutathionyl-3-hydroxy bromobenzene in the cytosol. 2,3-Dihydro-2-S-Glutathionyl-3-Hydroxy Bromobenzene Glutathione-Lyase (Epoxide-Forming) (EC 2.5.1.18), encoded by pin:Ping_1043 or calo:Cal7507_4477.
- Benzo[a]pyrene-cis-7,8-dihydrodiol + GSH <=> 7,8-Dihydro-7-hydroxy-8-S-glutathionyl-benzo[a]pyrene + H2O in the cytosol. 7,8-dihydro-7-hydroxy-8-S-glutathionyl-benzo[a]pyrene hydrolase (EC 2.5.1.18), encoded by pin:Ping_1043 or calo:Cal7507_4477.
- (1S,2R)-Naphthalene epoxide + GSH <=> (1S)-Hydroxy-(2S)-glutathionyl-1,2-dihydronaphthalene in the cytosol. (1S)-Hydroxy-(2S)-Glutathionyl-1,2-Dihydronaphthalene Glutathione-Lyase (Epoxide-Forming) (EC 2.5.1.18), encoded by pin:Ping_1043 or calo:Cal7507_4477.
- 2,2-Dichloroacetaldehyde + GSH <=> S-(2,2-Dichloro-1-hydroxy)ethyl glutathione in the cytosol. S-(2,2-Dichloro-1-Hydroxy)Ethyl-Glutathione 2,2-Dichloroacetaldehyde-Lyase (Glutathione-Forming) (EC 2.5.1.18), encoded by pin:Ping_1043 or calo:Cal7507_4477.
- Benzo[a]pyrene-4,5-oxide + GSH <=> 4,5-Dihydro-4-hydroxy-5-S-glutathionyl-benzo[a]pyrene in the cytosol. 4,5-Dihydro-4-Hydroxy-5-S-Glutathionyl-Benzo[A]Pyrene Glutathione-Lyase (Epoxide-Forming) (EC 2.5.1.18), encoded by pin:Ping_1043 or calo:Cal7507_4477.
- 2-Bromoacetaldehyde + GSH <=> HBr + S-(Formylmethyl)glutathione + H+ in the cytosol. 2-Bromoacetaldehyde:Glutathione S-(Formylmethyl)Transferase (EC 2.5.1.18), encoded by pin:Ping_1043 or calo:Cal7507_4477.
- 1,2-Dibromoethane + GSH <=> Glutathione episulfonium ion + H+ + 2 HBr in the cytosol. 1,2-Dibromoethane:Glutathione Ethylenetransferase (EC 2.5.1.18), encoded by pin:Ping_1043 or calo:Cal7507_4477.
- GSH + (1S,2R)-Naphthalene epoxide <=> (1R)-Glutathionyl-(2R)-hydroxy-1,2-dihydronaphthalene in the cytosol. (1R)-Glutathionyl-(2R)-Hydroxy-1,2-Dihydronaphthalene Glutathione-Lyase (Epoxide-Forming) (EC 2.5.1.18), encoded by pin:Ping_1043 or calo:Cal7507_4477.
- Bromobenzene-3,4-oxide + GSH <=> 3,4-Dihydro-3-hydroxy-4-S-glutathionyl bromobenzene in the cytosol. 3,4-Dihydro-3-Hydroxy-4-S-Glutathionyl Bromobenzene Glutathione-Lyase (Epoxide-Forming) (EC 2.5.1.18), encoded by pin:Ping_1043 or calo:Cal7507_4477.
- GSH + 1-Nitronaphthalene-5,6-oxide <=> 1-Nitro-5-glutathionyl-6-hydroxy-5,6-dihydronaphthalene in the cytosol. 1-Nitro-5-Glutathionyl-6-Hydroxy-5,6-Dihydronaphthalene Glutathione-Lyase (Epoxide-Forming) (EC 2.5.1.18), encoded by pin:Ping_1043 or calo:Cal7507_4477.
- (1R,2S)-Naphthalene epoxide + GSH <=> (1R)-Hydroxy-(2R)-glutathionyl-1,2-dihydronaphthalene in the cytosol. (1R)-Hydroxy-(2R)-Glutathionyl-1,2-Dihydronaphthalene Glutathione-Lyase (Epoxide-Forming) (EC 2.5.1.18), encoded by pin:Ping_1043 or calo:Cal7507_4477.
- GSH + 1-Nitronaphthalene-7,8-oxide <=> 1-Nitro-7-glutathionyl-8-hydroxy-7,8-dihydronaphthalene in the cytosol. 1-Nitro-7-Glutathionyl-8-Hydroxy-7,8-Dihydronaphthalene Glutathione-Lyase (Epoxide-Forming) (EC 2.5.1.18), encoded by pin:Ping_1043 or calo:Cal7507_4477.
- Chloral hydrate + NADH + H+ <=> Trichloroethanol + H2O + NAD in the cytosol. Trichloroethanol:NAD+ oxidoreductase (EC 1.1.1.1), encoded by ngo:NGO1442 or std:SPPN_10495 or kpn:KPN_pKPN5p08257 or nmz:NMBNZ0533_1293 or ngk:NGK_1317.

Subsystem: Metabolism of xenobiotics by cytochrome P450